Triacylglycerol Degradation TG(18:3(6Z,9Z,12Z)/20:1(11Z)/18:1(9Z)) (SMP0013286, PW014150)

Organism: Arabidopsis thaliana
Category: Metabolite Pathway / Metabolic

Description:
In higher plants, the primary seed storage reserve is triacylglycerol rather than carbohydrates. Thus, triacylglycerol degradation is an important pathway from which plants obtain energy for growth. First, triacylglycerol lipase, an enzyme localized to the oil body (storage vacuole) membrane, catalyzes the conversion of a triglyceride into a 1,2-diglyceride. Second, the predicted enzyme diglyceride lipase (coloured orange in the image) is theorized to catalyze the conversion of a 1,2-diglyceride iinto a 2-acylglycerol. Third, a 2-acylglycerol is spontaneously converted into a 1-monoglyceride. Fourth, acylhydrolase catalyzes the conversion of a 1-monoglyceride into glycerol. Fifth, glycerol kinase catalyzes the conversion of glycerol into glycerol 3-phosphate. Sixth, glycerol-3-phosphate dehydrogenase (coloured dark green in the image), localized to the mitochondrial inner membrane, catalyzes the conversion of glycerol 3-phosphate into glycerone phosphate.

Reactions and transport:
1. Water + TG(18:3(6Z,9Z,12Z)/20:1(11Z)/18:1(9Z)) => DG(18:3(6Z,9Z,12Z)/20:1(11Z)/0:0) + Oleic acid + Hydrogen Ion; catalyst: triacylglycerol lipase (SDP1); EC 3.1.1.3
2. DG(18:3(6Z,9Z,12Z)/20:1(11Z)/0:0) + Water => Gamma-Linolenic acid + Hydrogen Ion + MG(0:0/20:1(11Z)/0:0); catalyst: diglyceride lipase (?); EC 3.1.1.34/3.1.1.79
3. MG(0:0/20:1(11Z)/0:0) => MG(20:1(11Z)/0:0/0:0); spontaneous
4. Water + MG(20:1(11Z)/0:0/0:0) => Glycerol + Hydrogen Ion + 11Z-Eicosenoic acid; catalyst: acylhydrolase (DSEL); EC 3.1.1.23
5. Glycerol + Adenosine triphosphate <=> Adenosine diphosphate + Hydrogen Ion + Glycerol 3-phosphate; catalyst: glycerol kinase (NHO1); EC 2.7.1.30
6. Transport: Glycerol 3-phosphate [Cytosol] => Glycerol 3-phosphate [Mitochondrial Inner Membrane]; transporter: glycerol 3-phosphate transporter (?)
7. Glycerol 3-phosphate + an electron-transfer quinone => Glycerone phosphate + electron-transfer quinol; catalyst: glycerol-3-phosphate dehydrogenase (SDP6); EC 1.1.5.3

Linked pathways:
diacylglycerol and triacylglycerol biosynthesis via TG(18:3(6Z,9Z,12Z)/20:1(11Z)/18:1(9Z))

Proteins:
glycerol kinase (NHO1, Q9M8L4); acylhydrolase (DSEL, O49523); glycerol 3-phosphate transporter (?, Z0Z000); glycerol-3-phosphate dehydrogenase (SDP6, Q9SS48); diglyceride lipase (?, Z0Z000); triacylglycerol lipase (SDP1, Q9LZA6)

Metabolites:
11Z-Eicosenoic acid; Adenosine diphosphate; Adenosine triphosphate; DG(18:3(6Z,9Z,12Z)/20:1(11Z)/0:0); Gamma-Linolenic acid; Glycerol; Glycerol 3-phosphate; Glycerone phosphate; Hydrogen Ion; MG(0:0/20:1(11Z)/0:0); MG(20:1(11Z)/0:0/0:0); Oleic acid; TG(18:3(6Z,9Z,12Z)/20:1(11Z)/18:1(9Z)); Water; an electron-transfer quinone; electron-transfer quinol

References:
PMID 22303259, PMID 21477884, PMID 14756771, PMID 12586344, PMID 11130712, PMID 27862469, PMID 11130713